One subsystem of AGORA2 Lactobacillus equicursoris DSM 19284, a genome-scale metabolic model of Lactobacillus equicursoris DSM 19284, version 2.01: 13 reactions and 15 genes.
Reactions are grouped by the subsystem they have in other AGORA2 strains.

1. acetaldehyde dehydrogenase (acetylating), EC 1.2.1.10
   Acetaldehyde + CoA + NAD+ ⇌ Acetyl-CoA + H+ + NADH  (cytoplasm)
   Genes: BN147_RS06010 or BN147_RS09455

2. Acetyl-CoA:carbon-dioxide ligase (ADP-forming), EC 6.4.1.2
   Acetyl-CoA + Carboxybiotin-carboxyl-carrier protein → Holocarboxylase (biotin covalent bound to Lys residue of apoC) + Malonyl-CoA  (cytoplasm)
   Genes: BN147_RS08610 and BN147_RS08620

3. phosphotransacetylase, EC 2.3.1.8
   Acetyl-CoA + phosphate ⇌ Acetyl phosphate + CoA  (cytoplasm)
   Genes: BN147_RS05700

4. acetate kinase, EC 2.7.2.1
   Acetate + ATP ⇌ Acetyl phosphate + ADP  (cytoplasm)
   Genes: BN147_RS05910

5. alcohol dehydrogenase (glycerol), EC 1.1.1.1
   D-Glyceraldehyde + H+ + NADH ⇌ Glycerol + NAD+  (cytoplasm)
   Genes: BN147_RS09455 or BN147_RS07415 or BN147_RS06010

6. D-Lactate dehydrogenase irreversible, EC 1.1.2.4, 1.1.2.5
   2 Ferricytochrome c + D-lactate → 2 Ferrocytochrome C + 2 H+ + Pyruvate  (cytoplasm)
   Genes: BN147_RS00035 or BN147_RS07425 or BN147_RS03590 or BN147_RS10605

7. D-Lactate Dehydrogenase, EC 1.1.1.28
   D-lactate + NAD+ ⇌ H+ + NADH + Pyruvate  (cytoplasm)
   Genes: BN147_RS00035 or BN147_RS07425 or BN147_RS03590 or BN147_RS10605

8. pyruvate oxidase, EC 1.2.3.3
   H+ + O2 + phosphate + Pyruvate → Acetyl phosphate + CO2 + Hydrogen peroxide  (cytoplasm)
   Genes: BN147_RS00385

9. D-lactate dehydrogenase, EC 1.1.2.4
   D-lactate + Ubiquinone-8 → Pyruvate + Ubiquinol-8  (cytoplasm)
   Genes: BN147_RS00035 or BN147_RS03590 or BN147_RS07425 or BN147_RS10605

10. L-Lactate dehydrogenase, irreversible
   2 Ferricytochrome c + L-lactate → 2 Ferrocytochrome C + 2 H+ + Pyruvate  (cytoplasm)
   Genes: BN147_RS03460 or BN147_RS03510

11. L-Lactate dehydrogenase (ubiquinone), EC 1.1.2.3
   L-lactate + Ubiquinone-8 → Pyruvate + Ubiquinol-8  (cytoplasm)
   Genes: BN147_RS03510 or BN147_RS03460

12. L-Lactate dehydrogenase (menaquinone), EC 1.1.2.3
   L-lactate + Menaquinone 8 → Menaquinol 8 + Pyruvate  (cytoplasm)
   Genes: BN147_RS03460 or BN147_RS03510

13. phosphoenolpyruvate carboxylase, reversible, EC 4.1.1.31
   H+ + Oxaloacetate + phosphate ⇌ CO2 + H2O + Phosphoenolpyruvate  (cytoplasm)
   Genes: BN147_RS06395

Subsystem: Pyruvate metabolism